Biosynthesis of type II polyketide products in Sulfuricurvum kujiense (strain ATCC BAA-921 / DSM 16994 / JCM 11577 / YK-1)
Subsystem of Path2Models BMID000000141761, a genome-scale metabolic model of Sulfuricurvum kujiense (strain ATCC BAA-921 / DSM 16994 / JCM 11577 / YK-1). It holds 1 reaction and 1 gene.
The model assigns no subsystems; reactions are grouped by the KEGG pathway of their KEGG reaction, so a group may be only a fragment of its pathway. Arrows are two-way because the pipeline did not curate directions.

1. FMNH2:NAD+ oxidoreductase (MNXR55427_i), EC 1.5.1.-, 1.5.1.29, 1.5.1.39, 1.5.1.41, 1.5.1.42
   2 H(+) + NADH(2-) + flavin mononucleotide ⇌ FMNH2 + NAD(+)  (intracellular)
   Genes: MetaCyc_GHTQ_1812_MONOMER